# Cardiolipin Biosynthesis CL(16:0/16:0/16:0/22:6(4Z,7Z,10Z,13Z,16Z,19Z)) (SMP0026963, PW027840)

Organism: Homo sapiens
Category: Metabolite Pathway / Metabolic

## Description
Cardiolipin (CL) is an important component of the inner mitochondrial membrane where it constitutes about 20% of the total lipid composition. It is essential for the optimal function of numerous enzymes that are involved in mitochondrial energy metabolism. (Wikipedia) Cardiolipin biosynthesis occurs mainly in the mitochondria, but there also exists an alternative synthesis route for CDP-diacylglycerol that takes place in the endoplasmic reticulum. This second route may supplement this pathway. All membrane-localized enzymes are coloured dark green in the image. First, dihydroxyacetone phosphate (or glycerone phosphate) from glycolysis is used by the cytosolic enzyme glycerol-3-phosphate dehydrogenase [NAD(+)] to synthesize sn-glycerol 3-phosphate. Second, the mitochondrial outer membrane enzyme glycerol-3-phosphate acyltransferase esterifies an acyl-group to the sn-1 position of sn-glycerol 3-phosphate to form 1-acyl-sn-glycerol 3-phosphate (lysophosphatidic acid or LPA). Third, the enzyme 1-acyl-sn-glycerol-3-phosphate acyltransferase converts LPA into phosphatidic acid (PA or 1,2-diacyl-sn-glycerol 3-phosphate) by esterifying an acyl-group to the sn-2 position of the glycerol backbone. PA is then transferred to the inner mitochondrial membrane to continue cardiolipin synthesis. Fourth, magnesium-dependent phosphatidate cytidylyltransferase catalyzes the conversion of PA into CDP-diacylglycerol. Fifth, CDP-diacylglycerol--glycerol-3-phosphate 3-phosphatidyltransferase synthesizes phosphatidylglycerophosphate (PGP). Sixth, phosphatidylglycerophosphatase and protein-tyrosine phosphatase dephosphorylates PGP to form phosphatidylglycerol (PG). Last, cardiolipin synthase catalyzes the synthesis of cardiolipin by transferring a phosphatidyl group from a second CDP-diacylglycerol to PG. It requires a divalent metal cation cofactor.

## Reactions
1. NADH + Dihydroxyacetone phosphate + Hydrogen Ion => NAD + Glycerol 3-phosphate; enzyme: Glycerol-3-phosphate dehydrogenase [NAD(+)], cytoplasmic (GPD1)
2. Palmityl-CoA + Glycerol 3-phosphate => Coenzyme A + LPA(16:0/0:0); enzyme: Glycerol-3-phosphate acyltransferase 1, mitochondrial (GPAM)
3. Palmityl-CoA + LPA(16:0/0:0) => Coenzyme A + PA(16:0/16:0); enzyme: 1-acyl-sn-glycerol-3-phosphate acyltransferase epsilon (AGPAT5)
4. Cytidine triphosphate + PA(16:0/16:0) => Pyrophosphate + CDP-DG(16:0/16:0); enzyme: Phosphatidate cytidylyltransferase 2 (CDS2); EC 2.7.7.41
5. Glycerol 3-phosphate + CDP-DG(16:0/16:0) => Cytidine monophosphate + PGP(16:0/16:0); enzyme: CDP-diacylglycerol--glycerol-3-phosphate 3-phosphatidyltransferase, mitochondrial (PGS1); EC 2.7.8.5
6. Water + PGP(16:0/16:0) => PG(16:0/16:0) + Phosphate; enzyme: Phosphatidylglycerophosphatase and protein-tyrosine phosphatase 1 (PTPMT1)
7. PG(16:0/16:0) + CDP-DG(16:0/22:6(4Z,7Z,10Z,13Z,16Z,19Z)) => Cytidine monophosphate + CL(16:0/16:0/16:0/22:6(4Z,7Z,10Z,13Z,16Z,19Z)); enzyme: Cardiolipin synthase (CRLS1)

## Linked pathways
Glycolysis via Dihydroxyacetone phosphate

## Proteins
Phosphatidate cytidylyltransferase 2 (CDS2, O95674); Cardiolipin synthase (CRLS1, Q9UJA2); CDP-diacylglycerol--glycerol-3-phosphate 3-phosphatidyltransferase, mitochondrial (PGS1, Q32NB8); Glycerol-3-phosphate acyltransferase 1, mitochondrial (GPAM, Q9HCL2); Glycerol-3-phosphate dehydrogenase [NAD(+)], cytoplasmic (GPD1, P21695); Phosphatidylglycerophosphatase and protein-tyrosine phosphatase 1 (PTPMT1, Q8WUK0); 1-acyl-sn-glycerol-3-phosphate acyltransferase epsilon (AGPAT5, Q9NUQ2)

## Metabolites
CDP-DG(16:0/16:0); CDP-DG(16:0/22:6(4Z,7Z,10Z,13Z,16Z,19Z)); CL(16:0/16:0/16:0/22:6(4Z,7Z,10Z,13Z,16Z,19Z)); Coenzyme A; Cytidine monophosphate; Cytidine triphosphate; Dihydroxyacetone phosphate; Glycerol 3-phosphate; Hydrogen Ion; LPA(16:0/0:0); NAD; NADH; PA(16:0/16:0); PG(16:0/16:0); PGP(16:0/16:0); Palmityl-CoA; Phosphate; Pyrophosphate; Water

## References
PMID 16678169, PMID 21173190, PMID 22409430, PMID 18238778, PMID 16460752, PMID 24549054, PMID 7772607, PMID 14702039, PMID 17974005